MGYG000313469.gff (ParkinsonLab/ChickenGIT_modeling): glucosylglycerol biosynthesis
Organism: an organism or community that the file does not name
8 reactions and 4 genes.

reaction | equation | compartment | EC | gene rule | PMID
rxn00611_c0: sn-Glycerol-3-phosphate:NAD+ 2-oxidoreductase | H+ + NADH + Glycerone-phosphate → NAD + Glycerol-3-phosphate | cytosol | 1.1.1.94 | MGYG000313469_8_42662_43639 | -
rxn00612_c0: sn-Glycerol-3-phosphate:NADP+ 2-oxidoreductase | H+ + NADPH + Glycerone-phosphate → NADP + Glycerol-3-phosphate | cytosol | 1.1.1.94 | MGYG000313469_8_42662_43639 | -
rxn00695_c0: ATP:alpha-D-glucose-1-phosphate adenylyltransferase | ATP + Glucose-1-phosphate ⇌ PPi + ADPglucose | cytosol | 2.7.7.27 | MGYG000313469_25_17814_16738 | -
rxn00704_c0: alpha-D-Glucose 1-phosphate 1,6-phosphomutase | Glucose-1-phosphate ⇌ D-glucose-6-phosphate | cytosol | 5.4.2.2, 2.7.5.1 | MGYG000313469_3_18709_17156 | -
rxn00778_c0: D-Ribose 1,5-phosphomutase | Ribose 1-phosphate ⇌ ribose-5-phosphate | cytosol | 5.4.2.7, 2.7.5.6 | MGYG000313469_3_18709_17156 or MGYG000313469_51_6420_7592 | -
rxn02379_c0: alpha-D-Hexose 1-phosphate 1,6-phosphomutase | alpha-D-Hexose 1-phosphate ⇌ alpha-D-Hexose 6-phosphate | cytosol | 5.4.2.2, 2.7.5.1 | MGYG000313469_3_18709_17156 | -
rxn12204_c0: alpha-D-glucose 1,6-phosphomutase | Glucose-1-phosphate ⇌ beta-D-Glucose 6-phosphate | cytosol | 5.4.2.2, 2.7.5.1 | MGYG000313469_3_18709_17156 | -
rxn15115_c0: D-Ribose 1,5-phosphomutase | Ribose 1-phosphate ⇌ alpha-D-Ribose 5-phosphate | cytosol | 5.4.2.7, 2.7.5.6 | MGYG000313469_3_18709_17156 or MGYG000313469_51_6420_7592 | -